Pentose phosphate pathway in Clostridioides mangenotii TR
Subsystem of AGORA2 Clostridioides mangenotii TR, a genome-scale metabolic model of Clostridioides mangenotii TR, version 2.01. It holds 13 reactions and 11 genes.

1. Deoxyribokinase (DRBK), EC 2.7.1.15
   ATP + 2-deoxy-D-ribose → 2-deoxy-D-ribose 5-phosphate(2-) + ADP + H+  (cytosol)
   Genes: T473_RS0106890

2. 2-Deoxy-D-ribose-5-phosphate acetaldehyde-lyase (DRPAr), EC 4.1.2.4
   2-deoxy-D-ribose 5-phosphate(2-) ⇌ Acetaldehyde + Glyceraldehyde 3-phosphate  (cytosol)
   Genes: T473_RS0100035

3. Transaldolase (TALA), EC 2.2.1.2
   Glyceraldehyde 3-phosphate + Sedoheptulose 7-phosphate ⇌ D-Erythrose 4-phosphate + D-Fructose 6-phosphate  (cytosol)
   Genes: T473_RS0106275

4. Sedoheptulose 1,7-bisphosphate D-glyceraldehyde-3-phosphate-lyase (FBA3), EC 4.1.2.13
   Sedoheptulose 1,7-bisphosphate ⇌ Dihydroxyacetone phosphate + D-Erythrose 4-phosphate  (cytosol)
   Genes: T473_RS0101795

5. Transketolase (TKT2), EC 2.2.1.1
   D-Erythrose 4-phosphate + D-xylulose 5-phosphate(2-) ⇌ D-Fructose 6-phosphate + Glyceraldehyde 3-phosphate  (cytosol)
   Genes: T473_RS0106685 or T473_RS0106680

6. Transketolase (TKT1), EC 2.2.1.1
   alpha-D-Ribose 5-phosphate + D-xylulose 5-phosphate(2-) ⇌ Glyceraldehyde 3-phosphate + Sedoheptulose 7-phosphate  (cytosol)
   Genes: T473_RS0106685 or T473_RS0106680

7. ATPSedoheptulose 7-phosphate 1-phosphotransferase (PFK_3), EC 2.7.1.11
   ATP + Sedoheptulose 7-phosphate → ADP + H+ + Sedoheptulose 1,7-bisphosphate  (cytosol)
   Genes: T473_RS0112650

8. 2-Deoxy-D-Ribose 1-Phosphate 1, 5-Phosphomutase Ec:5.4.2.7 (r0570)
   2-Deoxy-D-ribose 1-phosphate ⇌ 2-deoxy-D-ribose 5-phosphate(2-)  (cytosol)
   Genes: T473_RS0104110

9. Phosphopentomutase (PPM), EC 5.4.2.-, 5.4.2.2, 5.4.2.7
   alpha-D-Ribose 1-phosphate ⇌ alpha-D-Ribose 5-phosphate  (cytosol)
   Genes: T473_RS0104110

10. Phosphoribosylpyrophosphate Synthetase (PRPPS), EC 2.7.6.1
   ATP + alpha-D-Ribose 5-phosphate ⇌ AMP + H+ + 5-Phospho-alpha-D-ribose 1-diphosphate  (cytosol)
   Genes: T473_RS0106425

11. Ribose-5-Phosphate Isomerase (RPI), EC 5.3.1.6
   alpha-D-Ribose 5-phosphate ⇌ D-ribulose 5-phosphate(2-)  (cytosol)
   Genes: T473_RS0106575

12. Ribulose 5-Phosphate 3-Epimerase (RPE), EC 5.1.3.1
   D-ribulose 5-phosphate(2-) ⇌ D-xylulose 5-phosphate(2-)  (cytosol)
   Genes: T473_RS0103780

13. Ribokinase (RBK), EC 2.7.1.15
   ATP + D-ribose → ADP + H+ + alpha-D-Ribose 5-phosphate  (cytosol)
   Genes: T473_RS0106890

Genes: T473_RS0106890, T473_RS0100035, T473_RS0101795, T473_RS0112650, T473_RS0104110, T473_RS0106425, T473_RS0103780, T473_RS0106575, T473_RS0106275, T473_RS0106685, T473_RS0106680